Nucleotide Salvage Pathway in an organism or community that the file does not name
Subsystem of SRR9206178.asm1 (Gibbons-Lab/2021_microbiome_course_data), a genome-scale metabolic model of an organism or community that the file does not name. It holds 128 reactions and 65 genes.
The model file names no subsystems; reactions are grouped by the subsystem or pathway that their identifiers have in BiGG, VMH, KEGG or MetaCyc, so a group may be only a fragment of its pathway.

1. 2',3'-cyclic-nucleotide phosphodiesterase (UMP) (periplasm) (23PDE2pp), EC 3.1.4.16
   2',3'-Cyclic UMP + H2O -> 3 UMP + H+  (periplasm)
   Genes: k141_17_999
   Rhea 27878, 27879; KEGG R03538; MetaNetX MNXR94723

2. 3'-nucleotidase (UMP) (periplasm) (3NTD2pp), EC 3.1.3.6
   3 UMP + H2O -> Phosphate + Uridine  (periplasm)
   Genes: k141_15_8 or k141_17_999
   Rhea 27890, 27891; KEGG R01877; MetaNetX MNXR94932

3. 2',3'-cyclic-nucleotide phosphodiesterase (CMP) (periplasm) (23PDE4pp), EC 3.1.4.16
   2',3'-Cyclic CMP + H2O -> 3 CMP + H+  (periplasm)
   Genes: k141_17_999
   Rhea 27882, 27883; KEGG R03929; MetaNetX MNXR94724

4. 3'-nucleotidase (CMP) (periplasm) (3NTD4pp), EC 3.1.3.6
   3 CMP + H2O -> Cytidine + Phosphate  (periplasm)
   Genes: k141_15_8 or k141_17_999
   Rhea 27894, 27895; KEGG R02370; MetaNetX MNXR94934

5. 2',3'-cyclic-nucleotide phosphodiesterase (AMP) (periplasm) (23PDE7pp), EC 3.1.4.16
   2',3'-Cyclic AMP + H2O -> 3 AMP + H+  (periplasm)
   Genes: k141_17_999
   Rhea 27886, 27887; KEGG R03537; MetaNetX MNXR94722

6. 3'-nucleotidase (AMP) (periplasm) (3NTD7pp), EC 3.1.3.6
   3 AMP + H2O -> Adenosine + Phosphate  (periplasm)
   Genes: k141_15_8 or k141_17_999
   Rhea 27898, 27899; KEGG R01562; MetaNetX MNXR94935

7. 2',3'-cyclic-nucleotide phosphodiesterase (GMP) (periplasm) (23PDE9pp), EC 3.1.4.16
   2',3'-Cyclic GMP + H2O -> Guanosine 3 phosphate + H+  (periplasm)
   Genes: k141_17_999
   Rhea 27858, 27859; KEGG R05135; MetaNetX MNXR94725

8. 3'-nucleotidase (GMP) (periplasm) (3NTD9pp), EC 3.1.3.6
   Guanosine 3 phosphate + H2O -> Guanosine + Phosphate  (periplasm)
   Genes: k141_15_8 or k141_17_999
   Rhea 27862, 27863; KEGG R02148; MetaNetX MNXR94936

9. Adenylate kinase (ADK1), EC 2.7.4.3
   AMP + ATP <-> 2 ADP  (cytosol)
   Genes: k141_40_103
   Rhea 12973, 12974; KEGG R00127; MetaNetX MNXR95450

10. Adentylate kinase (GTP) (ADK3), EC 2.7.4.10, 2.7.4.4
   AMP + GTP <-> ADP + GDP  (cytosol)
   Genes: k141_40_103
   Rhea 29863, 29864; MetaNetX MNXR95452

11. Adenylate cyclase (ADNCYC), EC 4.6.1.1
   ATP -> CAMP + Diphosphate  (cytosol)
   Rhea 15389, 15390; KEGG R00089; MetaNetX MNXR95444

12. 3',5'-cyclic-nucleotide phosphodiesterase (PDE1), EC 3.1.4.17, 3.1.4.53
   CAMP + H2O -> AMP + H+  (cytosol)
   Genes: k141_32_223
   Rhea 25277, 25278; KEGG R00191; MetaNetX MNXR95886

13. ADPribose diphosphatase (ADPRDP), EC 3.6.1.13
   ADPribose + H2O -> AMP + 2 H+ + Alpha-D-Ribose 5-phosphate  (cytosol)
   Genes: k141_30_151
   MetaNetX MNXR95480

14. AMP nucleosidase (AMPN), EC 3.2.2.4
   AMP + H2O -> Adenine + Alpha-D-Ribose 5-phosphate  (cytosol)
   Genes: k141_17_297
   MetaNetX MNXR95827

15. Adenine phosphoribosyltransferase (ADPT), EC 2.4.2.7, 2.4.2.8
   Adenine + 5-Phospho-alpha-D-ribose 1-diphosphate -> AMP + Diphosphate  (cytosol)
   Genes: k141_13_323 or k141_40_104 or k141_51_129 or k141_9_11
   Rhea 16609, 16610; KEGG R00190; MetaNetX MNXR95482

16. Purine-nucleoside phosphorylase (Adenosine) (PUNP1), EC 2.4.2.1
   Adenosine + Phosphate <-> Adenine + Alpha-D-Ribose 1-phosphate  (cytosol)
   Genes: k141_27_4 or k141_40_21
   Rhea 27642, 27643; KEGG R01561; MetaNetX MNXR103343

17. Purine-nucleoside phosphorylase (Deoxyadenosine) (PUNP2), EC 2.4.2.1
   Deoxyadenosine + Phosphate <-> 2-Deoxy-D-ribose 1-phosphate + Adenine  (cytosol)
   Genes: k141_27_4 or k141_40_21
   Rhea 27742, 27743; KEGG R02557; MetaNetX MNXR103344

18. Deoxyuridine phosphorylase (DURIPP), EC 2.4.2.1, 2.4.2.2, 2.4.2.3, 2.4.2.4
   Deoxyuridine + Phosphate <-> 2-Deoxy-D-ribose 1-phosphate + Uracil  (cytosol)
   Genes: k141_27_4 or k141_40_21
   Rhea 22824, 22825; KEGG R02484; MetaNetX MNXR97818

19. Purine-nucleoside phosphorylase (Deoxyguanosine) (PUNP4), EC 2.4.2.1, 2.4.2.4
   Deoxyguanosine + Phosphate <-> 2-Deoxy-D-ribose 1-phosphate + Guanine  (cytosol)
   Genes: k141_27_4 or k141_40_21
   Rhea 27738, 27739; KEGG R01969; MetaNetX MNXR103346

20. Purine-nucleoside phosphorylase (Deoxyinosine) (PUNP6), EC 2.4.2.1, 2.4.2.4
   Deoxyinosine + Phosphate <-> 2-Deoxy-D-ribose 1-phosphate + Hypoxanthine  (cytosol)
   Genes: k141_27_4 or k141_40_21
   Rhea 27750, 27751; KEGG R02748; MetaNetX MNXR103348

21. Thymidine phosphorylase (TMDPP), EC 2.4.2.2, 2.4.2.4
   Phosphate + Thymidine <-> 2-Deoxy-D-ribose 1-phosphate + Thymine  (cytosol)
   Genes: k141_27_4
   Rhea 16037, 16038; KEGG R01570; MetaNetX MNXR104887

22. Hypoxanthine phosphoribosyltransferase (Hypoxanthine) (HXPRT), EC 2.4.2.8
   Hypoxanthine + 5-Phospho-alpha-D-ribose 1-diphosphate -> IMP + Diphosphate  (cytosol)
   Genes: k141_40_104
   Rhea 17973, 17974; KEGG R01132; MetaNetX MNXR100752

23. 5'-nucleotidase (IMP) (NTD11), EC 3.1.3.5, 3.1.3.99
   H2O + IMP -> Inosine + Phosphate  (cytosol)
   Genes: k141_13_360 or k141_17_999 or k141_32_98
   Rhea 27718, 27719; KEGG R01126; MetaNetX MNXR102030

24. Purine-nucleoside phosphorylase (Inosine) (PUNP5), EC 2.4.2.1, 2.4.2.15
   Inosine + Phosphate <-> Hypoxanthine + Alpha-D-Ribose 1-phosphate  (cytosol)
   Genes: k141_27_4 or k141_40_21
   Rhea 27646, 27647; KEGG R01863; MetaNetX MNXR103347

25. Purine-nucleoside phosphorylase (Guanosine) (PUNP3), EC 2.4.2.1, 2.4.2.15
   Guanosine + Phosphate <-> Guanine + Alpha-D-Ribose 1-phosphate  (cytosol)
   Genes: k141_27_4 or k141_40_21
   Rhea 13233, 13234; KEGG R02147; MetaNetX MNXR103345

26. Guanine deaminase (GUAD), EC 3.5.4.3
   Guanine + H2O + H+ -> Ammonium + Xanthine  (cytosol)
   Genes: k141_51_74 or k141_57_123
   Rhea 14665, 14666; KEGG R01676; MetaNetX MNXR100464

27. Purine-nucleoside phosphorylase (Xanthosine) (PUNP7), EC 2.4.2.-, 2.4.2.1
   Phosphate + Xanthosine <-> Alpha-D-Ribose 1-phosphate + Xanthine  (cytosol)
   Genes: k141_27_4
   Rhea 27638, 27639; KEGG R02297; MetaNetX MNXR103349

28. Xanthine phosphoribosyltransferase (XPPT), EC 2.4.2.22, 2.4.2.8
   5-Phospho-alpha-D-ribose 1-diphosphate + Xanthine -> Diphosphate + Xanthosine 5'-phosphate  (cytosol)
   Genes: k141_40_104 or k141_51_129
   Rhea 10800, 10801; KEGG R02142; MetaNetX MNXR105243

29. 5'-nucleotidase (XMP) (NTD10), EC 3.1.3.5
   H2O + Xanthosine 5'-phosphate -> Phosphate + Xanthosine  (cytosol)
   Genes: k141_13_360 or k141_17_999 or k141_30_65 or k141_32_98
   Rhea 28530, 28531; KEGG R02719; MetaNetX MNXR102029

30. Guanine phosphoribosyltransferase (GUAPRT), EC 2.4.2.22, 2.4.2.7, 2.4.2.8
   Guanine + 5-Phospho-alpha-D-ribose 1-diphosphate -> GMP + Diphosphate  (cytosol)
   Genes: k141_13_323 or k141_40_104 or k141_9_11
   Rhea 25424, 25425; KEGG R01229; MetaNetX MNXR100409

31. Guanylate kinase (GMP:ATP) (GK1), EC 2.7.4.8
   ATP + GMP <-> ADP + GDP  (cytosol)
   Genes: k141_58_244
   Rhea 20780, 20781; KEGG R00332; MetaNetX MNXR100144

32. 5'-nucleotidase (GMP) (NTD9), EC 3.1.3.5
   GMP + H2O -> Guanosine + Phosphate  (cytosol)
   Genes: k141_13_360 or k141_17_999 or k141_30_65 or k141_32_98
   Rhea 27714, 27715; KEGG R01227; MetaNetX MNXR100381

33. Dihydrouracil dehydrogenase (NAD) (DURADx), EC 1.3.1.1
   5,6-dihydrouracil + Nicotinamide adenine dinucleotide <-> H+ + Nicotinamide adenine dinucleotide - reduced + Uracil  (cytosol)
   Genes: k141_42_98
   Rhea 20189, 20190; KEGG R00977; MetaNetX MNXR97816

34. Uracil phosphoribosyltransferase (UPPRT), EC 2.4.2.9
   5-Phospho-alpha-D-ribose 1-diphosphate + Uracil -> Diphosphate + UMP  (cytosol)
   Genes: k141_23_33
   Rhea 13017, 13018; KEGG R00966; MetaNetX MNXR105142

35. 5'-nucleotidase (UMP) (NTD2), EC 3.1.3.5
   H2O + UMP -> Phosphate + Uridine  (cytosol)
   Genes: k141_13_360 or k141_17_999 or k141_30_65 or k141_32_98
   Rhea 29359, 29360; KEGG R00963; MetaNetX MNXR102032

36. Uridine kinase  ATPUridine (URIK1), EC 2.7.1.213, 2.7.1.48
   ATP + Uridine -> ADP + H+ + UMP  (cytosol)
   Genes: k141_30_269 or k141_6_19
   Rhea 16825, 16826; KEGG R00964; MetaNetX MNXR105162

37. UMP kinase (UMPK), EC 2.7.4.14, 2.7.4.22, 2.7.4.4
   ATP + UMP <-> ADP + UDP  (cytosol)
   Genes: k141_32_29 or k141_42_100 or k141_58_281 or (k141_32_29 and k141_58_281)
   Rhea 24400, 24401; KEGG R00158; MetaNetX MNXR105118

38. Uridine kinase (GTP:Uridine) (URIK2), EC 2.7.1.48
   GTP + Uridine -> GDP + H+ + UMP  (cytosol)
   Genes: k141_30_269 or k141_6_19
   Rhea 27650, 27651; KEGG R00968; MetaNetX MNXR105163

39. Ap4A synthetase (AP4AS), EC 2.7.7
   2 ATP + H+ -> P1,P4-Bis(5'-adenosyl) tetraphosphate + Diphosphate  (cytosol)
   Genes: k141_17_114 or k141_58_342
   Rhea 34935, 34936; MetaNetX MNXR95858

40. Ap4A hydrolase (AP4AH), EC 3.6.1.41
   P1,P4-Bis(5'-adenosyl) tetraphosphate + H2O -> 2 ADP + 2 H+  (cytosol)
   Rhea 24252, 24253; KEGG R00125; MetaNetX MNXR95856

41. ATP amine hydrolysis (spontaneous) (ATPHs), EC 3.5.4.17, 3.5.4.18
   ATP + H2O + H+ -> ITP + Ammonium  (cytosol)
   Genes: none (spontaneous)
   Rhea 13037, 13038; KEGG R00088; MetaNetX MNXR96130

42. Adentylate kinase (ITP) (ADK4)
   AMP + ITP <-> ADP + IDP  (cytosol)
   Genes: k141_40_103
   Rhea 29867, 29868; MetaNetX MNXR95453

43. Nucleoside-triphosphatase (ITP) (NTP10), EC 3.6.1.5
   H2O + ITP -> H+ + IDP + Phosphate  (cytosol)
   Genes: k141_32_21
   Rhea 28330, 28331; KEGG R00719; MetaNetX MNXR100892

44. Nucleoside triphosphate pyrophosphorylase (itp) (NTPP9), EC 3.6.1.-, 3.6.1.8, 3.6.1.9
   H2O + ITP -> H+ + IMP + Diphosphate  (cytosol)
   Genes: k141_42_62 or k141_4_77
   Rhea 29399, 29400; KEGG R00720; MetaNetX MNXR102056

45. Cytosine deaminase (CSND), EC 3.5.4.1
   Cytosine + H2O + H+ -> Ammonium + Uracil  (cytosol)
   Genes: k141_32_38
   Rhea 20605, 20606; KEGG R00974; MetaNetX MNXR96927

46. Cytidylate kinase (CMP) (CYTK1), EC 2.7.4.14, 2.7.4.25
   ATP + CMP <-> ADP + CDP  (cytosol)
   Genes: k141_42_100 or k141_58_281
   Rhea 11600, 11601; KEGG R00512; MetaNetX MNXR97047

47. Nucleoside-diphosphate kinase (ATP:CDP) (NDPK3), EC 2.7.4.6
   ATP + CDP <-> ADP + CTP  (cytosol)
   Genes: k141_40_103 or k141_43_32
   Rhea 25237, 25238; KEGG R00570; MetaNetX MNXR101936

48. Nucleoside-triphosphatase (CTP) (NTP5), EC 3.6.1.15, 3.6.1.5
   CTP + H2O -> CDP + H+ + Phosphate  (cytosol)
   Genes: k141_32_21
   Rhea 29387, 29388; KEGG R00569; MetaNetX MNXR102045

49. Pyruvate kinase(4) (PYK4), EC 2.7.1.40
   CDP + H+ + Phosphoenolpyruvate -> CTP + Pyruvate  (cytosol)
   Genes: k141_23_63
   KEGG R00572; MetaNetX MNXR103373

50. Nucleoside triphosphate pyrophosphorylase (ctp) (NTPP4), EC 3.6.1.65, 3.6.1.8, 3.6.1.9
   CTP + H2O -> CMP + H+ + Diphosphate  (cytosol)
   Genes: k141_30_151 or k141_42_62
   Rhea 27762, 27763; KEGG R00515; MetaNetX MNXR102053

51. Ribonucleoside triphosphate reductase  CTP (RNTR3), EC 1.17.4.2
   CTP + Reduced thioredoxin -> DCTP + H2O + Oxidized thioredoxin  (cytosol)
   Genes: k141_32_43 or k141_58_229
   KEGG R02022; MetaNetX MNXR104076

52. DCTP deaminase (DCTPD), EC 3.5.4.13
   DCTP + H2O + H+ -> DUTP + Ammonium  (cytosol)
   Genes: k141_42_140
   Rhea 22680, 22681; KEGG R02325; MetaNetX MNXR97201

53. DUTP diphosphatase (DUTPDP), EC 3.6.1.-, 3.6.1.23, 3.6.1.9
   DUTP + H2O -> DUMP + H+ + Diphosphate  (cytosol)
   Genes: k141_13_156 or k141_42_62
   Rhea 10248, 10249; KEGG R02100; MetaNetX MNXR97822

54. 5'-nucleotidase (dUMP) (NTD1), EC 3.1.3.5, 3.1.3.89
   DUMP + H2O -> Deoxyuridine + Phosphate  (cytosol)
   Genes: k141_17_999
   Rhea 29355, 29356; KEGG R02102; MetaNetX MNXR102028

55. Deoxyuridine kinase (ATP:Deoxyuridine) (DURIK1), EC 2.7.1.145, 2.7.1.21
   ATP + Deoxyuridine -> ADP + DUMP + H+  (cytosol)
   Genes: k141_13_442
   Rhea 28206, 28207; KEGG R02099; MetaNetX MNXR97817

56. Thymidylate synthase (TMDS), EC 2.1.1.45
   DUMP + 5,10-Methylenetetrahydrofolate -> 7,8-Dihydrofolate + DTMP  (cytosol)
   Genes: k141_58_269
   Rhea 12104, 12105; KEGG R02101; MetaNetX MNXR104889

57. DTMP kinase (DTMPK), EC 2.7.4.12, 2.7.4.13, 2.7.4.9
   ATP + DTMP <-> ADP + DTDP  (cytosol)
   Rhea 13517, 13518; KEGG R02094; MetaNetX MNXR97804

58. Nucleoside-diphosphate kinase (ATP:dTDP) (NDPK4), EC 2.7.4.6
   ATP + DTDP <-> ADP + DTTP  (cytosol)
   Genes: k141_40_103 or k141_43_32
   Rhea 27682, 27683; KEGG R02093; MetaNetX MNXR101937

59. Nucleoside triphosphate pyrophosphorylase (dttp) (NTPP7), EC 3.6.1.19, 3.6.1.9
   DTTP + H2O -> DTMP + H+ + Diphosphate  (cytosol)
   Genes: k141_30_357 or k141_42_62
   Rhea 28534, 28535; KEGG R11323; MetaNetX MNXR97809

60. 5'-nucleotidase (dTMP) (NTD5), EC 3.1.3.35, 3.1.3.5, 3.1.3.89
   DTMP + H2O -> Phosphate + Thymidine  (cytosol)
   Genes: k141_17_999 or k141_30_65 or k141_32_98
   Rhea 11080, 11081; KEGG R01569; MetaNetX MNXR102035

61. Thymidine kinase (ATP:thymidine) (TMDK1), EC 2.7.1.145, 2.7.1.21
   ATP + Thymidine -> ADP + DTMP + H+  (cytosol)
   Genes: k141_13_442
   Rhea 19129, 19130; KEGG R01567; MetaNetX MNXR104885

62. Uridylate kinase (dUMP) (URIDK2r), EC 2.7.4.13, 2.7.4.4, 2.7.4.9
   ATP + DUMP <-> ADP + DUDP  (cytosol)
   Genes: k141_32_29 or k141_58_281
   Rhea 30655, 30656; KEGG R02098; MetaNetX MNXR105160

63. Nucleoside-diphosphate kinase (ATP:dUDP) (NDPK6), EC 2.7.4.6
   ATP + DUDP <-> ADP + DUTP  (cytosol)
   Genes: k141_40_103 or k141_43_32
   Rhea 28582, 28583; KEGG R02331; MetaNetX MNXR101938

64. Nucleoside-diphosphate kinase (ATP:dCDP) (NDPK7), EC 2.7.4.6
   ATP + DCDP <-> ADP + DCTP  (cytosol)
   Genes: k141_40_103 or k141_43_32
   Rhea 27678, 27679; KEGG R02326; MetaNetX MNXR101939

65. Nucleoside triphosphate pyrophosphorylase (dctp) (NTPP3), EC 3.6.1.12, 3.6.1.65, 3.6.1.9
   DCTP + H2O -> DCMP + H+ + Diphosphate  (cytosol)
   Genes: k141_30_151 or k141_42_62
   Rhea 22636, 22637; KEGG R01668; MetaNetX MNXR97203

66. Cytidylate kinase (dCMP) (CYTK2), EC 2.7.4.13, 2.7.4.14, 2.7.4.25
   ATP + DCMP <-> ADP + DCDP  (cytosol)
   Genes: k141_58_281
   Rhea 25094, 25095; KEGG R01665; MetaNetX MNXR97053

67. 5'-nucleotidase (dCMP) (NTD3), EC 3.1.3.5, 3.1.3.89
   DCMP + H2O -> Deoxycytidine + Phosphate  (cytosol)
   Genes: k141_17_999 or k141_30_65 or k141_32_98
   Rhea 29363, 29364; KEGG R01664; MetaNetX MNXR102033

68. Deoxycytidine deaminase (DCYTD), EC 3.5.4.5
   Deoxycytidine + H2O + H+ -> Deoxyuridine + Ammonium  (cytosol)
   Genes: k141_42_140
   Rhea 13433, 13434; KEGG R02485; MetaNetX MNXR97207

69. Ribonucleoside-triphosphate reductase (CTP) (flavodoxin) (RNTR3c)
   CTP + Flavodoxin (reduced) - obsolete -> DCTP + Flavodoxin (oxidized) - obsolete + H2O  (cytosol)
   Genes: (k141_17_62 and k141_58_229) or (k141_51_70 and k141_58_229) or (k141_17_62 and k141_58_229 and k141_58_230) or (k141_51_70 and k141_58_229 and k141_58_230)
   MetaNetX MNXR104077

70. Ribonucleoside-diphosphate reductase (CDP) (RNDR3), EC 1.17.4.1
   CDP + Reduced thioredoxin -> DCDP + H2O + Oxidized thioredoxin  (cytosol)
   Genes: k141_17_37 or k141_32_43 or k141_58_360 or (k141_17_36 and k141_17_37) or (k141_17_37 and k141_17_58) or (k141_17_37 and k141_30_249) or (k141_17_37 and k141_32_43)
   KEGG R02024; MetaNetX MNXR104064

71. Ribonucleoside-diphosphate reductase (CDP) (glutaredoxin) (RNDR3b)
   CDP + Glutaredoxin (reduced) -> DCDP + Glutaredoxin (oxidized) + H2O  (cytosol)
   Genes: k141_17_37
   MetaNetX MNXR104065

72. Diguanylate cyclase (DGUNC)
   2 GTP -> Cyclic diguanosine monophosphate + 2 Diphosphate  (cytosol)
   Genes: k141_13_381 or k141_17_520 or k141_17_69 or k141_25_20 or k141_40_24
   MetaNetX MNXR97353

73. GTP diphosphohydrolase (GTPH1), EC 3.6.1.5
   GTP + 2 H2O -> GMP + 2 H+ + 2 Phosphate  (cytosol)
   Genes: k141_32_93
   MetaNetX MNXR100458

74. GTP amine hydrolysis (spontaneous) (GTPHs)
   GTP + H2O + H+ -> Ammonium + XTP  (cytosol)
   Genes: none (spontaneous)
   MetaNetX MNXR100459

75. Nucleoside triphosphate pyrophosphorylase (xtp) (NTPP11), EC 3.6.1.-, 3.6.1.66
   H2O + XTP -> H+ + Diphosphate + Xanthosine 5'-phosphate  (cytosol)
   Genes: k141_42_62 or k141_4_77
   Rhea 28610, 28611; KEGG R02720; MetaNetX MNXR102051

76. Guanylate cyclase (GUACYC), EC 4.6.1.1, 4.6.1.2
   GTP -> 3',5'-Cyclic GMP + Diphosphate  (cytosol)
   Genes: k141_17_107
   Rhea 13665, 13666; KEGG R00434; MetaNetX MNXR100463

77. 3',5'-cyclic-nucleotide phosphodiesterase (PDE4), EC 3.1.4.17, 3.1.4.35
   3',5'-Cyclic GMP + H2O -> GMP + H+  (cytosol)
   Genes: k141_32_223
   Rhea 16957, 16958; KEGG R01234; MetaNetX MNXR100078

78. Linear diguanylate phosphodiesterase (LDGUNPD)
   5-Phosphoguanylyl(3->5)guanosine + H2O -> 2 GMP + H+  (cytosol)
   MetaNetX MNXR101036

79. Nucleoside-diphosphate kinase (ATP:GDP) (NDPK1), EC 2.7.4.6
   ATP + GDP <-> ADP + GTP  (cytosol)
   Genes: k141_40_103 or k141_43_32
   Rhea 27686, 27687; KEGG R00330; MetaNetX MNXR96119

80. Nucleoside-diphosphate kinase (ATP:UDP) (NDPK2), EC 2.7.4.6
   ATP + UDP <-> ADP + UTP  (cytosol)
   Genes: k141_40_103 or k141_43_32
   Rhea 25098, 25099; KEGG R00156; MetaNetX MNXR101935

81. Nucleoside triphosphate pyrophosphorylase (utp) (NTPP8), EC 3.6.1.8, 3.6.1.9
   H2O + UTP -> H+ + Diphosphate + UMP  (cytosol)
   Genes: k141_30_357 or k141_42_62
   Rhea 29395, 29396; KEGG R00662; MetaNetX MNXR102055

82. Ribonucleoside triphosphate reductase  UTP (RNTR4), EC 1.17.4.2
   Reduced thioredoxin + UTP -> DUTP + H2O + Oxidized thioredoxin  (cytosol)
   Genes: k141_32_43 or k141_58_229
   KEGG R02023; MetaNetX MNXR104079

83. Ribonucleoside-triphosphate reductase (UTP) (flavodoxin) (RNTR4c)
   Flavodoxin (reduced) - obsolete + UTP -> DUTP + Flavodoxin (oxidized) - obsolete + H2O  (cytosol)
   Genes: (k141_17_62 and k141_58_229) or (k141_51_70 and k141_58_229) or (k141_17_62 and k141_58_229 and k141_58_230) or (k141_51_70 and k141_58_229 and k141_58_230)
   MetaNetX MNXR104080

84. Nicotinate-nucleotide adenylyltransferase (NNATr), EC 2.7.7.1, 2.7.7.18
   ATP + H+ + Nicotinate D-ribonucleotide <-> Deamino-NAD+ + Diphosphate  (cytosol)
   Genes: k141_58_245
   Rhea 22860, 22861; KEGG R03005; MetaNetX MNXR101978

85. 5'-nucleotidase (XMP) (NTD10pp), EC 3.1.3.5
   H2O + Xanthosine 5'-phosphate -> Phosphate + Xanthosine  (periplasm)
   Genes: k141_13_361
   Rhea 28530, 28531; KEGG R02719; MetaNetX MNXR102029

86. 5'-nucleotidase (IMP) (NTD11pp), EC 3.1.3.5, 3.1.3.99
   H2O + IMP -> Inosine + Phosphate  (periplasm)
   Genes: k141_13_361
   Rhea 27718, 27719; KEGG R01126; MetaNetX MNXR102030

87. 5'-nucleotidase (dIMP) (periplasm) (NTD12pp)
   DIMP C10H12N4O7P + H2O -> Deoxyinosine + Phosphate  (periplasm)
   Genes: k141_13_361
   Rhea 29383, 29384; MetaNetX MNXR102031

88. 5'-nucleotidase (dUMP) (NTD1pp), EC 3.1.3.5, 3.1.3.89
   DUMP + H2O -> Deoxyuridine + Phosphate  (periplasm)
   Genes: k141_13_361
   Rhea 29355, 29356; KEGG R02102; MetaNetX MNXR102028

89. 5'-nucleotidase (UMP) (NTD2pp), EC 3.1.3.5
   H2O + UMP -> Phosphate + Uridine  (periplasm)
   Genes: k141_13_361 or k141_15_8
   Rhea 29359, 29360; KEGG R00963; MetaNetX MNXR102032

90. 5'-nucleotidase (dCMP) (NTD3pp), EC 3.1.3.5, 3.1.3.89
   DCMP + H2O -> Deoxycytidine + Phosphate  (periplasm)
   Genes: k141_13_361
   Rhea 29363, 29364; KEGG R01664; MetaNetX MNXR102033

91. 5'-nucleotidase (CMP) (NTD4), EC 3.1.3.5, 3.1.3.91
   CMP + H2O -> Cytidine + Phosphate  (cytosol)
   Genes: k141_13_360 or k141_17_999 or k141_30_65 or k141_32_98
   Rhea 29367, 29368; KEGG R00511; MetaNetX MNXR102034

92. ATP:cytidine 5'-phosphotransferase (CYTDK1), EC 2.7.1.213, 2.7.1.48
   ATP + Cytidine -> ADP + CMP + H+  (cytosol)
   Genes: k141_30_269 or k141_6_19
   Rhea 24674, 24675; KEGG R00513; MetaNetX MNXR97041

93. Cytidine kinase (GTP) (CYTDK2), EC 2.7.1.213, 2.7.1.48
   Cytidine + GTP -> CMP + GDP + H+  (cytosol)
   Genes: k141_30_269 or k141_6_19
   Rhea 28162, 28163; KEGG R00517; MetaNetX MNXR97042

94. 5'-nucleotidase (dTMP) (NTD5pp), EC 3.1.3.35, 3.1.3.5, 3.1.3.89
   DTMP + H2O -> Phosphate + Thymidine  (periplasm)
   Genes: k141_13_361
   Rhea 11080, 11081; KEGG R01569; MetaNetX MNXR102035

95. 5'-nucleotidase (dAMP) (NTD6pp), EC 3.1.3.5, 3.1.3.89
   DAMP + H2O -> Deoxyadenosine + Phosphate  (periplasm)
   Genes: k141_13_361
   Rhea 29371, 29372; KEGG R02088; MetaNetX MNXR102036

96. 5'-nucleotidase (AMP) (NTD7), EC 3.1.3.5
   AMP + H2O -> Adenosine + Phosphate  (cytosol)
   Genes: k141_13_360 or k141_17_999 or k141_30_65 or k141_32_98
   Rhea 29375, 29376; KEGG R00183; MetaNetX MNXR102037

97. Adenosine deaminase (ADA), EC 3.5.4.4
   Adenosine + H2O + H+ -> Inosine + Ammonium  (cytosol)
   Genes: k141_32_38
   Rhea 24408, 24409; KEGG R01560; MetaNetX MNXR95432

98. Adenosine kinase (ADNK1), EC 2.7.1.20, 2.7.1.74
   Adenosine + ATP -> ADP + AMP + H+  (cytosol)
   Genes: k141_40_103 or k141_6_41
   Rhea 20824, 20825; KEGG R00185; MetaNetX MNXR95456

99. 5'-nucleotidase (dGMP) (NTD8pp), EC 3.1.3.5, 3.1.3.89
   DGMP + H2O -> Deoxyguanosine + Phosphate  (periplasm)
   Genes: k141_13_361
   Rhea 29379, 29380; KEGG R01968; MetaNetX MNXR102038

100. Nucleoside-triphosphatase (GTP) (NTP3), EC 3.6.1.15, 3.6.1.5, 3.6.5.1, 3.6.5.2, 3.6.5.3, 3.6.5.4, 3.6.5.5, 3.6.5.6
   GTP + H2O -> GDP + H+ + Phosphate  (cytosol)
   Genes: k141_13_98 or k141_32_119 or k141_32_21 or k141_32_3 or k141_57_84 or (k141_4_77 and k141_57_69 and k141_57_84 and k141_58_379)
   Rhea 19669, 19670; KEGG R00335; MetaNetX MNXR102043

101. Nucleoside triphosphate pyrophosphorylase (gtp) (NTPP2), EC 3.6.1.-, 3.6.1.8, 3.6.1.9
   GTP + H2O -> GMP + H+ + Diphosphate  (cytosol)
   Genes: k141_30_151 or k141_42_62 or (k141_17_36 and k141_17_37)
   Rhea 29391, 29392; KEGG R00426; MetaNetX MNXR102052

102. Nucleoside triphosphate pyrophosphorylase (atp) (NTPP6), EC 3.6.1.8, 3.6.1.9
   ATP + H2O -> AMP + H+ + Diphosphate  (cytosol)
   Genes: k141_42_62
   Rhea 14245, 14246; KEGG R00087; MetaNetX MNXR102054

103. Nucleoside triphosphate tripolyhydrolase (NTPTP2)
   GTP + H2O -> Guanosine + Inorganic triphosphate  (cytosol)
   Genes: k141_13_155
   Rhea 30559, 30560; MetaNetX MNXR102058

104. Pyruvate kinase(2) (PYK2), EC 2.7.1.40
   H+ + Phosphoenolpyruvate + UDP -> Pyruvate + UTP  (cytosol)
   Genes: k141_23_63
   KEGG R00659; MetaNetX MNXR103372

105. Pyruvate kinase(3) (PYK3), EC 2.7.1.40
   GDP + H+ + Phosphoenolpyruvate -> GTP + Pyruvate  (cytosol)
   Genes: k141_23_63
   Rhea 30295, 30296; KEGG R00430; MetaNetX MNXR100460

106. Ribonucleoside-diphosphate reductase (ADP) (RNDR1), EC 1.17.4.1
   ADP + Reduced thioredoxin -> DADP + H2O + Oxidized thioredoxin  (cytosol)
   Genes: k141_17_37 or k141_32_43 or k141_58_360 or (k141_17_36 and k141_17_37) or (k141_17_37 and k141_17_58) or (k141_17_37 and k141_30_249) or (k141_17_37 and k141_32_43)
   KEGG R02017; MetaNetX MNXR104060

107. Deoxyadenylate kinase (DADK), EC 2.7.4.11, 2.7.4.13, 2.7.4.3
   ATP + DAMP <-> ADP + DADP  (cytosol)
   Genes: k141_40_103
   Rhea 23100, 23101; KEGG R01547; MetaNetX MNXR96117

108. Nucleoside-diphosphate kinase (ATP:dADP) (NDPK8), EC 2.7.4.6
   ATP + DADP <-> ADP + DATP  (cytosol)
   Genes: k141_40_103 or k141_43_32
   Rhea 27674, 27675; KEGG R01137; MetaNetX MNXR101940

109. DATP amine hydrolysis (spontaneous) (DATPHs)
   DATP + H2O + H+ -> DITP(4-) + Ammonium  (cytosol)
   Genes: none (spontaneous)
   MetaNetX MNXR97174

110. Nucleoside triphosphate pyrophosphorylase (ditp) (NTPP10), EC 3.6.1.-, 3.6.1.66
   DITP(4-) + H2O -> DIMP C10H12N4O7P + H+ + Diphosphate  (cytosol)
   Genes: k141_42_62 or k141_4_77
   Rhea 28342, 28343; KEGG R03531; MetaNetX MNXR102050

111. 5'-nucleotidase (dIMP) (NTD12)
   DIMP C10H12N4O7P + H2O -> Deoxyinosine + Phosphate  (cytosol)
   Rhea 29383, 29384; MetaNetX MNXR102031

112. Nucleoside triphosphate pyrophosphorylase (datp) (NTPP5), EC 3.6.1.19, 3.6.1.9
   DATP + H2O -> DAMP + H+ + Diphosphate  (cytosol)
   Genes: k141_42_62
   Rhea 28334, 28335; MetaNetX MNXR97173

113. 5'-nucleotidase (dAMP) (NTD6), EC 3.1.3.5, 3.1.3.89
   DAMP + H2O -> Deoxyadenosine + Phosphate  (cytosol)
   Genes: k141_13_361 or k141_17_999 or k141_32_98
   Rhea 29371, 29372; KEGG R02088; MetaNetX MNXR102036

114. Deoxyadenosine deaminase (DADA), EC 3.5.4.4
   Deoxyadenosine + H2O + H+ -> Deoxyinosine + Ammonium  (cytosol)
   Genes: k141_32_38
   Rhea 28190, 28191; KEGG R02556; MetaNetX MNXR97076

115. Ribonucleoside-diphosphate reductase (ADP) (glutaredoxin) (RNDR1b)
   ADP + Glutaredoxin (reduced) -> DADP + Glutaredoxin (oxidized) + H2O  (cytosol)
   Genes: k141_17_37
   MetaNetX MNXR104061

116. Ribonucleoside-diphosphate reductase (GDP) (RNDR2), EC 1.17.4.1
   GDP + Reduced thioredoxin -> DGDP + H2O + Oxidized thioredoxin  (cytosol)
   Genes: k141_17_37 or k141_32_43 or k141_58_360 or (k141_17_36 and k141_17_37) or (k141_17_37 and k141_17_58) or (k141_17_37 and k141_30_249) or (k141_17_37 and k141_32_43)
   KEGG R02019; MetaNetX MNXR104062

117. Deoxyguanylate kinase (dGMP:ATP) (DGK1), EC 2.7.4.12, 2.7.4.13, 2.7.4.8
   ATP + DGMP <-> ADP + DGDP  (cytosol)
   Genes: k141_58_244
   Rhea 12697, 12698; KEGG R02090; MetaNetX MNXR97320

118. Nucleoside-diphosphate kinase (ATP:dGDP) (NDPK5), EC 2.7.4.6
   ATP + DGDP <-> ADP + DGTP  (cytosol)
   Genes: k141_40_103 or k141_43_32
   Rhea 27690, 27691; KEGG R01857; MetaNetX MNXR96118

119. Nucleoside triphosphate pyrophosphorylase (dgtp) (NTPP1), EC 3.6.1.-, 3.6.1.19, 3.6.1.9
   DGTP + H2O -> DGMP + H+ + Diphosphate  (cytosol)
   Genes: k141_30_151 or k141_42_62
   Rhea 28362, 28363; KEGG R01855; MetaNetX MNXR102049

120. 5'-nucleotidase (dGMP) (NTD8), EC 3.1.3.5, 3.1.3.89
   DGMP + H2O -> Deoxyguanosine + Phosphate  (cytosol)
   Genes: k141_17_999 or k141_30_65 or k141_32_98
   Rhea 29379, 29380; KEGG R01968; MetaNetX MNXR102038

121. Nucleoside triphosphate tripolyhydrolase (NTPTP1), EC 3.1.5.1
   DGTP + H2O -> Deoxyguanosine + Inorganic triphosphate  (cytosol)
   Genes: k141_13_155
   Rhea 15193, 15194; KEGG R01856; MetaNetX MNXR102057

122. Ribonucleoside-diphosphate reductase (GDP) (glutaredoxin) (RNDR2b)
   GDP + Glutaredoxin (reduced) -> DGDP + Glutaredoxin (oxidized) + H2O  (cytosol)
   Genes: k141_17_37
   MetaNetX MNXR104063

123. Ribonucleoside-diphosphate reductase (UDP) (RNDR4), EC 1.17.4.1
   Reduced thioredoxin + UDP -> DUDP + H2O + Oxidized thioredoxin  (cytosol)
   Genes: k141_17_37 or k141_32_43 or k141_58_360 or (k141_17_36 and k141_17_37) or (k141_17_37 and k141_17_58) or (k141_17_37 and k141_30_249) or (k141_17_37 and k141_32_43)
   KEGG R02018; MetaNetX MNXR104066

124. Ribonucleoside-diphosphate reductase (UDP) (glutaredoxin) (RNDR4b)
   Glutaredoxin (reduced) + UDP -> DUDP + Glutaredoxin (oxidized) + H2O  (cytosol)
   Genes: k141_17_37
   MetaNetX MNXR104067

125. Ribonucleoside triphosphate reductase  ATP (RNTR1), EC 1.17.4.2
   ATP + Reduced thioredoxin -> DATP + H2O + Oxidized thioredoxin  (cytosol)
   Genes: k141_32_43 or k141_58_229
   KEGG R02014; MetaNetX MNXR104070

126. Ribonucleoside-triphosphate reductase (ATP) (flavodoxin) (RNTR1c)
   ATP + Flavodoxin (reduced) - obsolete -> DATP + Flavodoxin (oxidized) - obsolete + H2O  (cytosol)
   Genes: (k141_17_62 and k141_58_229) or (k141_51_70 and k141_58_229) or (k141_17_62 and k141_58_229 and k141_58_230) or (k141_51_70 and k141_58_229 and k141_58_230)
   MetaNetX MNXR104071

127. Ribonucleoside triphosphate reductase  GTP (RNTR2), EC 1.17.4.2
   GTP + Reduced thioredoxin -> DGTP + H2O + Oxidized thioredoxin  (cytosol)
   Genes: k141_32_43 or k141_58_229
   KEGG R02020; MetaNetX MNXR104073

128. Ribonucleoside-triphosphate reductase (GTP) (flavodoxin) (RNTR2c)
   Flavodoxin (reduced) - obsolete + GTP -> DGTP + Flavodoxin (oxidized) - obsolete + H2O  (cytosol)
   Genes: (k141_17_62 and k141_58_229) or (k141_51_70 and k141_58_229) or (k141_17_62 and k141_58_229 and k141_58_230) or (k141_51_70 and k141_58_229 and k141_58_230)
   MetaNetX MNXR104074

Genes: k141_17_999, k141_15_8, k141_32_38, k141_40_103, k141_6_41, k141_30_151, k141_13_323, k141_40_104, k141_51_129, k141_9_11, k141_17_297, k141_17_114, k141_58_342, k141_30_269, k141_6_19, k141_42_100, k141_58_281, k141_42_140, k141_58_244, k141_13_381, k141_17_520, k141_17_69, k141_25_20, k141_40_24, k141_42_98, k141_13_442, k141_27_4, k141_40_21, k141_13_156, k141_42_62, k141_32_93, k141_17_107, k141_51_74, k141_57_123, k141_43_32, k141_58_245, k141_13_360, k141_30_65, k141_32_98, k141_13_361, k141_32_21, k141_13_98, k141_32_119, k141_32_3, k141_57_84, k141_4_77, k141_57_69, k141_58_379, k141_17_36, k141_17_37, k141_30_357, k141_13_155, k141_32_223, k141_23_63, k141_32_43, k141_58_360, k141_17_58, k141_30_249, k141_58_229, k141_17_62, k141_51_70, k141_58_230, k141_58_269, k141_32_29, k141_23_33